m-cresol degradation in an organism or community that the file does not name
Subsystem of output (mishakula-group/BioEMMA_article), a genome-scale metabolic model of an organism or community that the file does not name. It holds 5 reactions and 9 genes.

- NAD + 2-phenylethanol <-> H+ + NADH + alpha-Tolualdehyde in the cytosol. Phenylethylalcohol:NAD+ oxidoreductase (EC 1.1.1.1), encoded by GJPNBCKF_01519 or GJPNBCKF_03868. KEGG R02611; MetaNetX MNXR95722.
- NAD + Tyrosol <-> H+ + NADH + 4-Hydroxyphenylacetaldehyde in the cytosol. 4-Hydroxyphenylethanol:NAD+ oxidoreductase (EC 1.1.1.1), encoded by GJPNBCKF_01519 or GJPNBCKF_03868. KEGG R04304; MetaNetX MNXR108795.
- H2O + NADP + p-Tolualdehyde <-> 2 H+ + NADPH + Toluate in the cytosol. p-Methylbenzaldehyde:NADP+ oxidoreductase (EC 1.2.1.28), encoded by GJPNBCKF_00715 or GJPNBCKF_02933 or GJPNBCKF_03039 or GJPNBCKF_03333 or GJPNBCKF_03409 or GJPNBCKF_04011 or GJPNBCKF_04182. KEGG R05289; MetaNetX MNXR109459.
- H2O + NADP + o-Tolualdehyde <-> 2 H+ + NADPH + o-Toluate in the cytosol. rxn03934 (EC 1.2.1.28), encoded by GJPNBCKF_00715 or GJPNBCKF_02933 or GJPNBCKF_03039 or GJPNBCKF_03333 or GJPNBCKF_03409 or GJPNBCKF_04011 or GJPNBCKF_04182. KEGG R05663; MetaNetX MNXR109745.
- H2O + NADP + m-Tolualdehyde <-> 2 H+ + NADPH + m-toluate in the cytosol. rxn03935 (EC 1.2.1.28), encoded by GJPNBCKF_00715 or GJPNBCKF_02933 or GJPNBCKF_03039 or GJPNBCKF_03333 or GJPNBCKF_03409 or GJPNBCKF_04011 or GJPNBCKF_04182. KEGG R05664; MetaNetX MNXR109746.

Genes: GJPNBCKF_01519, GJPNBCKF_03868, GJPNBCKF_00715, GJPNBCKF_02933, GJPNBCKF_03039, GJPNBCKF_03333, GJPNBCKF_03409, GJPNBCKF_04011, GJPNBCKF_04182